One subsystem of AGORA2 Streptococcus pneumoniae GA47688, a genome-scale metabolic model of Streptococcus pneumoniae GA47688, version 2.01: 6 reactions and 5 genes.

1. glutamate racemase, EC 5.1.1.3
   D-Glutamate <-> L-glutamate  (cytosol)
   Genes: 760844.3.1740.peg

2. L-Alanine Transaminase, EC 2.6.1.2
   2-Oxoglutarate + L-alanine <-> L-glutamate + Pyruvate  (cytosol)
   Genes: 760844.3.1883.peg

3. Glutamine Synthetase, EC 6.3.1.2
   ATP + L-glutamate + Ammonium -> ADP + L-glutamine + proton + hydrogenphosphate  (cytosol)
   Genes: 760844.3.478_18.peg

4. L-Glutamate:NADP+ oxidoreductase (transaminating), EC 1.4.1.13
   2 L-glutamate + Nicotinamide adenine dinucleotide phosphate <-> 2-Oxoglutarate + L-glutamine + proton + Nicotinamide adenine dinucleotide phosphate - reduced  (cytosol)
   Genes: unknown gene and SPAR103_RS09885

5. glutamate dehydrogenase (NADP), EC 1.4.1.4
   L-glutamate + Water + Nicotinamide adenine dinucleotide phosphate <-> 2-Oxoglutarate + proton + Nicotinamide adenine dinucleotide phosphate - reduced + Ammonium  (cytosol)
   Genes: 760844.3.712_8.peg

6. 1-pyrroline-5-carboxylate dehydrogenase, EC 1.5.1.12
   1-Pyrroline-5-carboxylate + 2 Water + Nicotinamide adenine dinucleotide -> L-glutamate + proton + Nicotinamide adenine dinucleotide - reduced  (cytosol)

Subsystem: Glutamate metabolism